One subsystem of iCB925 (desmondlun/MOST), a genome-scale metabolic model of an organism or community that the file does not name: 3 reactions and 5 genes.

1. Mannose-6-phosphate isomerase, EC 5.3.1.8
   man6p <=> f6p  (cytoplasm)
   Genes: Cbei_0996

2. Phosphomannomutase, EC 5.4.2.8
   man6p <=> man1p  (cytoplasm)
   Genes: Cbei_0550 or Cbei_0228 or Cbei_0983

3. Mannose-1-phosphate guanylyltransferase (GDP), EC 2.7.7.22
   gdp + h + man1p => gdpmann + pi  (cytoplasm)
   Genes: Cbei_0318

Genes: Cbei_0318, Cbei_0996, Cbei_0550, Cbei_0228, Cbei_0983

Subsystem: Amino sugar and nucleotide sugar metabolism /// Fructose and mannose metabolism